Pathway: Biosynthesis of secondary metabolites - Pseudomonas sp. SXM-1 (part 2 of 2)
KEGG pathway pssx01110
Organism: Pseudomonas sp. SXM-1 (Prokaryotes > Bacteria > other Gammaproteobacteria > Pseudomonas)
Genes are placed on KEGG's reference pathway by orthology. The organism may not use every step.
Only part of this genome's gene assignments is listed here.

## Further reactions
* trans,trans-Farnesyl diphosphate <=> di-trans,poly-cis-Undecaprenyl diphosphate. trans,trans-Farnesyl diphosphate + 8 Isopentenyl diphosphate <=> di-trans,poly-cis-Undecaprenyl diphosphate + 8 Diphosphate (R06447, EC 2.5.1.31). Catalysed by undecaprenyl diphosphate synthase: uppS (DCC84_06260).
* Acyl-carrier protein + Malonyl-CoA <=> Malonyl-[acyl-carrier protein]. Malonyl-CoA + Acyl-carrier protein <=> CoA + Malonyl-[acyl-carrier protein] (R01626, EC 2.3.1.39). Catalysed by [acyl-carrier-protein] S-malonyltransferase: fabD (DCC84_25595).
* Ultra-long-chain mono-unsaturated 3-oxo-fatty acyl-[acyl-carrier protein] <=> Ultra-long-chain mono-unsaturated (3R)-3-hydroxyacyl-[acyl-carrier protein]. Ultra-long-chain mono-unsaturated (3R)-3-hydroxyacyl-[acyl-carrier protein] + NADP+ <=> Ultra-long-chain mono-unsaturated 3-oxo-fatty acyl-[acyl-carrier protein] + NADPH + H+ (R13267, EC 1.1.1.-). Catalysed by meromycolic acid 3-oxoacyl-[acyl-carrier protein] reductase: DCC84_22060.
* Ultra-long-chain di-unsaturated 3-oxo-fatty acyl-[acyl-carrier protein] <=> Ultra-long-chain di-unsaturated (3R)-3-hydroxyacyl-[acyl-carrier protein]. Ultra-long-chain di-unsaturated (3R)-3-hydroxyacyl-[acyl-carrier protein] + NADP+ <=> Ultra-long-chain di-unsaturated 3-oxo-fatty acyl-[acyl-carrier protein] + NADPH + H+ (R13271, EC 1.1.1.-). Catalysed by meromycolic acid 3-oxoacyl-[acyl-carrier protein] reductase: DCC84_22060.
* Acetyl-CoA <=> Malonyl-CoA. ATP + Acetyl-CoA + HCO3- <=> ADP + Orthophosphate + Malonyl-CoA (R00742, EC 6.4.1.2). Catalysed by acetyl-CoA carboxylase, biotin carboxylase subunit: accC (DCC84_03260); acetyl-CoA carboxylase carboxyl transferase subunit beta: DCC84_10720.
* Acetate <=> Acetyl-CoA. ATP + Acetate + CoA <=> AMP + Diphosphate + Acetyl-CoA (R00235, EC 6.2.1.1). Catalysed by acetyl-CoA synthetase: acs (DCC84_26015).
* Acetaldehyde <=> Acetate. Acetaldehyde + NADP+ + H2O <=> Acetate + NADPH + H+ (R00711, EC 1.2.1.-). Catalysed by aldehyde dehydrogenase: DCC84_30080.
* Malonyl-CoA <=> Dodecanoyl-[acyl-carrier protein]. Malonyl-CoA + Acetyl-CoA <=> Dodecanoyl-[acyl-carrier protein] (R11671). Catalysed by 3-oxoacyl-[acyl-carrier protein] reductase: fabG (DCC84_02245), DCC84_13540; [acyl-carrier-protein] S-malonyltransferase: fabD.
* 4-Hydroxybenzoyl-CoA <=> 4-Hydroxybenzoate. 4-Hydroxybenzoyl-CoA + H2O <=> 4-Hydroxybenzoate + CoA (R01301, EC 3.1.2.23). Catalysed by 4-hydroxybenzoyl-CoA thioesterase: ybgC (DCC84_26935).
* L-Aspartate <=> Oxaloacetate. L-Aspartate + 2-Oxoglutarate <=> Oxaloacetate + L-Glutamate (R00355, EC 2.6.1.1). Catalysed by aspartate aminotransferase: DCC84_24970.
* Phosphoenolpyruvate + Glycerone <=> Pyruvate + Glycerone phosphate (R01012, EC 2.7.1.121). Catalysed by phosphoenolpyruvate---glycerone phosphotransferase subunit DhaK: DCC84_14300.
* Pyruvate <=> Phosphoenolpyruvate. ATP + Pyruvate <=> ADP + Phosphoenolpyruvate (R00200, EC 2.7.1.40). Catalysed by pyruvate kinase: pyk (DCC84_24510), pyk (DCC84_27130).
* Pyruvate <=> Acetyl-CoA. Pyruvate + CoA + NAD+ <=> Acetyl-CoA + CO2 + NADH + H+ (R00209, EC 1.2.1.104). Catalysed by pyruvate dehydrogenase E1 component: aceE (DCC84_02450), mdeB (DCC84_19195), aceE (DCC84_22760); dihydrolipoyl dehydrogenase: lpdA; pyruvate dehydrogenase E2 component (dihydrolipoyllysine-residue acetyltransferase): DCC84_12735.
* Sinapyl alcohol <=> Syringyl lignin (R03919, EC 1.11.1.21). Catalysed by catalase-peroxidase: katG (DCC84_13340).
* Dopamine <=> 3,4-Dihydroxyphenylacetaldehyde. Dopamine + H2O + Oxygen <=> 3,4-Dihydroxyphenylacetaldehyde + Ammonia + Hydrogen peroxide (R04300, EC 1.4.3.4). Catalysed by monoamine oxidase: DCC84_14425.
* L-Tyrosine <=> 3-(4-Hydroxyphenyl)pyruvate. L-Tyrosine + 2-Oxoglutarate <=> 3-(4-Hydroxyphenyl)pyruvate + L-Glutamate (R00734, EC 2.6.1.1, 2.6.1.9). Catalysed by aspartate aminotransferase: DCC84_24970; histidinol-phosphate aminotransferase: DCC84_28725.
* Coniferyl alcohol <=> Guaiacyl lignin (R02596, EC 1.11.1.21). Catalysed by catalase-peroxidase: katG.
* 4-Coumaryl alcohol <=> p-Hydroxyphenyl lignin (R04007, EC 1.11.1.21). Catalysed by catalase-peroxidase: katG.
* Dimethylallyl diphosphate <=> tRNA containing 6-isopentenyladenosine. Dimethylallyl diphosphate + tRNA adenine <=> Diphosphate + tRNA containing 6-isopentenyladenosine (R01122, EC 2.5.1.75). Catalysed by tRNA dimethylallyltransferase: miaA (DCC84_02735).
* Dimethylallyl diphosphate <=> 1-Hydroxy-2-methyl-2-butenyl 4-diphosphate. Dimethylallyl diphosphate + 2 Oxidized ferredoxin + H2O <=> 1-Hydroxy-2-methyl-2-butenyl 4-diphosphate + 2 Reduced ferredoxin + 2 H+ (R08210, EC 1.17.7.4). Catalysed by 4-hydroxy-3-methylbut-2-en-1-yl diphosphate reductase: ispH.
* Menaquinone <=> Menaquinol. Menaquinone + H+ + NADH <=> Menaquinol + NAD+ (R02964, EC 1.6.5.2). Catalysed by NAD(P)H dehydrogenase (quinone): wrbA (DCC84_25735).
* Phylloquinol <=> Phylloquinone. Phylloquinone + NADH + H+ <=> Phylloquinol + NAD+ (R03816, EC 1.6.5.2). Catalysed by NAD(P)H dehydrogenase (quinone): wrbA.
* 2-Oxoglutarate <=> Succinyl-CoA. 2-Oxoglutarate + CoA + NAD+ <=> Succinyl-CoA + CO2 + NADH + H+ (R08549, EC 1.2.1.105). Catalysed by dihydrolipoyl dehydrogenase: lpdA; 2-oxoglutarate dehydrogenase E2 component (dihydrolipoamide succinyltransferase): odhB (DCC84_24355).
* L-Glutamate <=> 2-Oxoglutarate. 2 L-Glutamate + NADP+ <=> L-Glutamine + 2-Oxoglutarate + NADPH + H+ (R00114, EC 1.4.1.13). Catalysed by glutamate synthase (NADPH) large chain: gltB (DCC84_02210).
* L-Glutamate <=> N-Acetyl-L-glutamate. Acetyl-CoA + L-Glutamate <=> CoA + N-Acetyl-L-glutamate (R00259, EC 2.3.1.1). Catalysed by amino-acid N-acetyltransferase: argA (DCC84_32405).
* N-Acetyl-L-glutamate <=> N-Acetyl-L-glutamate 5-phosphate. ATP + N-Acetyl-L-glutamate <=> ADP + N-Acetyl-L-glutamate 5-phosphate (R02649, EC 2.7.2.8). Catalysed by acetylglutamate kinase: argB (DCC84_33050).
* Uroporphyrinogen I <=> Coproporphyrinogen I. Uroporphyrinogen I <=> Coproporphyrinogen I + 4 CO2 (R04972, EC 4.1.1.37). Catalysed by uroporphyrinogen decarboxylase: hemE.
* 3-Phospho-D-glycerate <=> 3-Phosphonooxypyruvate. 3-Phospho-D-glycerate + NAD+ <=> 3-Phosphonooxypyruvate + NADH + H+ (R01513, EC 1.1.1.95). Catalysed by D-3-phosphoglycerate dehydrogenase / 2-oxoglutarate reductase: serA (DCC84_32215).
* L-Serine <=> Pyruvate. L-Serine <=> Pyruvate + Ammonia (R00220, EC 4.3.1.17, 4.3.1.19). Catalysed by threonine dehydratase: ilvA (DCC84_18525), ilvA (DCC84_32180); L-serine/L-threonine ammonia-lyase: DCC84_16790.
* L-Serine <=> O-Phospho-L-serine. O-Phospho-L-serine + H2O <=> L-Serine + Orthophosphate (R00582, EC 3.1.3.3). Catalysed by phosphoserine phosphatase: serB (DCC84_02660); phosphoserine / homoserine phosphotransferase: thrH.
* O-Phospho-L-serine <=> 3-Phosphonooxypyruvate. O-Phospho-L-serine + 2-Oxoglutarate <=> 3-Phosphonooxypyruvate + L-Glutamate (R04173, EC 2.6.1.52). Catalysed by phosphoserine aminotransferase: serC (DCC84_09145).
* L-Cystathionine <=> L-Homocysteine. L-Cystathionine + H2O <=> L-Homocysteine + Ammonia + Pyruvate (R01286, EC 4.4.1.13). Catalysed by cysteine-S-conjugate beta-lyase: metC (DCC84_15290).
* L-Homocysteine <=> L-Methionine. 5-Methyltetrahydrofolate + L-Homocysteine <=> Tetrahydrofolate + L-Methionine (R00946, EC 2.1.1.13). Catalysed by 5-methyltetrahydrofolate--homocysteine methyltransferase: metH (DCC84_19585).
* 2-(2'-Methylthio)ethylmalic acid <=> 3-(2'-Methylthio)ethylmalic acid (R08620, EC 4.2.1.170). Catalysed by 3-isopropylmalate/(R)-2-methylmalate dehydratase large subunit: leuC.
* 2-Oxo-5-methylthiopentanoic acid <=> Homomethionine. 2-Oxo-5-methylthiopentanoic acid + L-Amino acid <=> Homomethionine + 2-Oxo acid (R08622, EC 2.6.1.-). Catalysed by branched-chain amino acid aminotransferase: DCC84_23055.
* L-Homocysteine <=> L-Methionine. 5-Methyltetrahydropteroyltri-L-glutamate + L-Homocysteine <=> Tetrahydropteroyltri-L-glutamate + L-Methionine (R04405, EC 2.1.1.14). Catalysed by 5-methyltetrahydropteroyltriglutamate--homocysteine methyltransferase: metE (DCC84_14750).
* Ammonia <=> L-Glutamine. L-Glutamine + H2O <=> L-Glutamate + Ammonia (R00256, EC 3.5.1.2, 6.3.5.5). Catalysed by glutaminase: glsB (DCC84_14665); carbamoyl-phosphate synthase large subunit: carB.
* L-Proline <=> (S)-1-Pyrroline-5-carboxylate. L-Proline + Quinone <=> (S)-1-Pyrroline-5-carboxylate + Hydroquinone (R01253, EC 1.5.5.2). Catalysed by RHH-type transcriptional regulator, proline utilization regulon repressor / proline dehydrogenase / delta 1-pyrroline-5-carboxylate dehydrogenase: putA (DCC84_02400).
* Phosphatidate <=> CDP-diacylglycerol. CDP-diacylglycerol + H2O <=> CMP + Phosphatidate (R01797, EC 3.6.1.26). Catalysed by CDP-diacylglycerol pyrophosphatase: DCC84_17750.
* CDP-diacylglycerol <=> Phosphatidylserine. CDP-diacylglycerol + L-Serine <=> CMP + Phosphatidylserine (R01800, EC 2.7.8.8). Catalysed by CDP-diacylglycerol---serine O-phosphatidyltransferase: pssA (DCC84_18240); CDP-diacylglycerol---serine O-phosphatidyltransferase: pssA (DCC84_04290).
* Phosphatidylserine <=> Phosphatidylethanolamine. Phosphatidylserine <=> Phosphatidylethanolamine + CO2 (R02055, EC 4.1.1.65). Catalysed by phosphatidylserine decarboxylase: psd (DCC84_02670).
* sn-Glycerol 3-phosphate <=> 1-Acyl-sn-glycerol 3-phosphate. sn-Glycerol 3-phosphate + Acyl-CoA <=> 1-Acyl-sn-glycerol 3-phosphate + CoA (R00851, EC 2.3.1.15). Catalysed by glycerol-3-phosphate O-acyltransferase: plsB (DCC84_06165).
* sn-Glycerol 3-phosphate <=> 1-Acyl-sn-glycerol 3-phosphate. Acyl phosphate + sn-Glycerol 3-phosphate <=> 1-Acyl-sn-glycerol 3-phosphate + Orthophosphate (R12241, EC 2.3.1.275). Catalysed by acyl phosphate:glycerol-3-phosphate acyltransferase: plsY (DCC84_30960).
* 2-Polyprenyl-6-methoxyphenol <=> 2-Polyprenyl-6-methoxy-1,4-benzoquinone. 2-Polyprenyl-6-methoxyphenol + Oxygen <=> 2-Polyprenyl-6-methoxy-1,4-benzoquinone + H2O (R08773, EC 1.14.13.-). Catalysed by 2-octaprenyl-6-methoxyphenol hydroxylase: ubiH.
* 2-Polyprenyl-6-methoxy-1,4-benzoquinone <=> 2-Polyprenyl-3-methyl-6-methoxy-1,4-benzoquinone. 2-Polyprenyl-6-methoxy-1,4-benzoquinone + S-Adenosyl-L-methionine <=> 2-Polyprenyl-3-methyl-6-methoxy-1,4-benzoquinone + S-Adenosyl-L-homocysteine (R08774). Catalysed by demethylmenaquinone methyltransferase / 2-methoxy-6-polyprenyl-1,4-benzoquinol methylase: ubiE.
* D-Fructose 1,6-bisphosphate <=> Glycerone phosphate + D-Glyceraldehyde 3-phosphate (R01068, EC 4.1.2.13). Catalysed by fructose-bisphosphate aldolase, class II: fba (DCC84_31565).
* D-Glyceraldehyde 3-phosphate <=> 3-Phospho-D-glyceroyl phosphate. D-Glyceraldehyde 3-phosphate + Orthophosphate + NAD+ <=> 3-Phospho-D-glyceroyl phosphate + NADH + H+ (R01061, EC 1.2.1.12). Catalysed by glyceraldehyde 3-phosphate dehydrogenase (phosphorylating): gap (DCC84_27215).
* D-Glyceraldehyde 3-phosphate + D-Fructose 6-phosphate <=> D-Erythrose 4-phosphate + D-Xylulose 5-phosphate. D-Fructose 6-phosphate + D-Glyceraldehyde 3-phosphate <=> D-Erythrose 4-phosphate + D-Xylulose 5-phosphate (R01067, EC 2.2.1.1). Catalysed by transketolase: tkt (DCC84_14240), tkt (DCC84_31590).
* D-Glyceraldehyde 3-phosphate + Sedoheptulose 7-phosphate <=> D-Xylulose 5-phosphate + D-Ribose 5-phosphate. Sedoheptulose 7-phosphate + D-Glyceraldehyde 3-phosphate <=> D-Ribose 5-phosphate + D-Xylulose 5-phosphate (R01641, EC 2.2.1.1). Catalysed by transketolase: tkt.
* D-Ribose 5-phosphate <=> D-Ribulose 5-phosphate (R01056, EC 5.3.1.6). Catalysed by ribose 5-phosphate isomerase A: rpiA (DCC84_32185); ribose 5-phosphate isomerase B: rpiB (DCC84_14330).
* D-Glyceraldehyde 3-phosphate + Sedoheptulose 7-phosphate <=> D-Erythrose 4-phosphate + D-Fructose 6-phosphate. Sedoheptulose 7-phosphate + D-Glyceraldehyde 3-phosphate <=> D-Erythrose 4-phosphate + D-Fructose 6-phosphate (R08575, EC 2.2.1.2). Catalysed by transaldolase: tal (DCC84_08895).
* 2-Oxoadipate <=> Glutaryl-CoA. 2-Oxoadipate + CoA + NAD+ <=> Glutaryl-CoA + CO2 + NADH + H+ (R01933, EC 1.2.1.-). Catalysed by dihydrolipoyl dehydrogenase: lpdA; 2-oxoglutarate dehydrogenase E2 component (dihydrolipoamide succinyltransferase): odhB.
* Urea-1-carboxylate <=> CO2. Urea-1-carboxylate + H2O <=> 2 CO2 + 2 Ammonia (R00005, EC 3.5.1.54). Catalysed by allophanate hydrolase: atzF (DCC84_18915).
* L-Arginine <=> L-Citrulline. L-Arginine + H2O <=> L-Citrulline + Ammonia (R00552, EC 3.5.3.6). Catalysed by arginine deiminase: arcA (DCC84_26770).
* L-Arginine <=> Agmatine. L-Arginine <=> Agmatine + CO2 (R00566, EC 4.1.1.19). Catalysed by arginine decarboxylase: speA (DCC84_03300).
* Agmatine <=> N-Carbamoylputrescine. Agmatine + H2O <=> N-Carbamoylputrescine + Ammonia (R01416, EC 3.5.3.12). Catalysed by agmatine deiminase: aguA (DCC84_01430).
* (S)-Malate <=> Oxaloacetate. (S)-Malate + Quinone <=> Oxaloacetate + Hydroquinone (R00361, EC 1.1.5.4). Catalysed by malate dehydrogenase (quinone): mqo (DCC84_08965), mqo (DCC84_28690).
* (S)-Malate <=> Fumarate. (S)-Malate <=> Fumarate + H2O (R01082, EC 4.2.1.2). Catalysed by fumarate hydratase, class I: DCC84_27145.
* alpha-D-Glucose 6-phosphate <=> beta-D-Glucose 6-phosphate (R02739, EC 5.1.3.15). Catalysed by glucose-6-phosphate 1-epimerase: DCC84_33400.
* beta-D-Glucose 6-phosphate <=> D-Glucono-1,5-lactone 6-phosphate. beta-D-Glucose 6-phosphate + NADP+ <=> D-Glucono-1,5-lactone 6-phosphate + NADPH + H+ (R02736, EC 1.1.1.363, 1.1.1.49). Catalysed by glucose-6-phosphate 1-dehydrogenase: zwf (DCC84_26545).
* D-Glucono-1,5-lactone 6-phosphate <=> 6-Phospho-D-gluconate. D-Glucono-1,5-lactone 6-phosphate + H2O <=> 6-Phospho-D-gluconate (R02035, EC 3.1.1.31). Catalysed by 6-phosphogluconolactonase: pgl (DCC84_26540).
* 6-Phospho-D-gluconate <=> D-Ribulose 5-phosphate. 6-Phospho-D-gluconate + NADP+ <=> D-Ribulose 5-phosphate + CO2 + NADPH + H+ (R01528, EC 1.1.1.44). Catalysed by 6-phosphogluconate dehydrogenase: gnd (DCC84_19440).
* 6-Phospho-D-gluconate <=> D-Ribulose 5-phosphate. 6-Phospho-D-gluconate + NAD+ <=> D-Ribulose 5-phosphate + CO2 + NADH + H+ (R10221, EC 1.1.1.343). Catalysed by 6-phosphogluconate dehydrogenase: gnd.
* beta-D-Glucose 6-phosphate <=> D-Glucono-1,5-lactone 6-phosphate. beta-D-Glucose 6-phosphate + NAD+ <=> D-Glucono-1,5-lactone 6-phosphate + NADH + H+ (R10907, EC 1.1.1.363). Catalysed by glucose-6-phosphate 1-dehydrogenase: zwf.
* Starch <=> D-Glucose 1-phosphate. Starch + Orthophosphate <=> Amylose + D-Glucose 1-phosphate (R02111, EC 2.4.1.1). Catalysed by 4-alpha-glucanotransferase: malQ (DCC84_15420).
* Starch <=> Maltose + Dextrin. Starch <=> Dextrin + Maltose (R02112, EC 3.2.1.1). Catalysed by maltose alpha-D-glucosyltransferase / alpha-amylase: treS (DCC84_15365).
* Maltodextrin <=> Maltose. Maltodextrin + H2O <=> Maltose (R11262, EC 3.2.1.1). Catalysed by maltose alpha-D-glucosyltransferase / alpha-amylase: treS.
* Succinate <=> Succinyl-CoA. ATP + Succinate + CoA <=> ADP + Orthophosphate + Succinyl-CoA (R00405, EC 6.2.1.5). Catalysed by succinyl-CoA synthetase alpha subunit: sucD (DCC84_24340); succinyl-CoA synthetase beta subunit: sucC (DCC84_24345).
* Succinate <=> Fumarate. Quinone + Succinate <=> Hydroquinone + Fumarate (R02164, EC 1.3.5.1). Catalysed by succinate dehydrogenase cytochrome b subunit: sdhC (DCC84_24380); succinate dehydrogenase membrane anchor subunit: sdhD (DCC84_24375).
* L-Threonine <=> 2-Oxobutanoate. L-Threonine <=> 2-Oxobutanoate + Ammonia (R00996, EC 4.3.1.19). Catalysed by threonine dehydratase: ilvA; L-serine/L-threonine ammonia-lyase: DCC84_16790.
* Aminofructose 6-phosphate <=> Iminoerythrose 4-phosphate. Aminofructose 6-phosphate + D-Ribose 5-phosphate <=> Iminoerythrose 4-phosphate + Sedoheptulose 7-phosphate (R06590, EC 2.2.1.1). Catalysed by transketolase: tkt.
* IMP <=> 1-(5'-Phosphoribosyl)-5-formamido-4-imidazolecarboxamide. IMP + H2O <=> 1-(5'-Phosphoribosyl)-5-formamido-4-imidazolecarboxamide (R01127, EC 3.5.4.10). Catalysed by phosphoribosylaminoimidazolecarboxamide formyltransferase / IMP cyclohydrolase: purH (DCC84_03235).
* IMP <=> Xanthosine 5'-phosphate. IMP + NAD+ + H2O <=> Xanthosine 5'-phosphate + NADH + H+ (R01130, EC 1.1.1.205). Catalysed by IMP dehydrogenase: guaB (DCC84_05665).
* Xanthosine 5'-phosphate <=> Xanthosine. Xanthosine 5'-phosphate + H2O <=> Xanthosine + Orthophosphate (R02719, EC 3.1.3.5). Catalysed by 5'/3'-nucleotidase: surE (DCC84_06380).
* Sulfate <=> Adenylyl sulfate. ATP + Sulfate <=> Diphosphate + Adenylyl sulfate (R00529, EC 2.7.7.4). Catalysed by bifunctional enzyme CysN/CysC: cysN (DCC84_04775); sulfate adenylyltransferase subunit 2: cysD (DCC84_04770).
* L-Asparagine <=> L-Aspartate. ATP + L-Aspartate + L-Glutamine + H2O <=> AMP + Diphosphate + L-Asparagine + L-Glutamate (R00578, EC 6.3.5.4). Catalysed by asparagine synthase (glutamine-hydrolysing): DCC84_09980.
* N-Acetylornithine <=> L-Ornithine. N-Acetylornithine + H2O <=> Acetate + L-Ornithine (R00669, EC 3.5.1.16). Catalysed by acetylornithine deacetylase: argE (DCC84_14215), argE (DCC84_14900), argE (DCC84_32410).
* Ethanol <=> Acetaldehyde. Ethanol + NAD+ <=> Acetaldehyde + NADH + H+ (R00754, EC 1.1.1.1). Catalysed by alcohol dehydrogenase: yiaY (DCC84_13950).
* 5-Phosphoribosylamine <=> 5-Phospho-alpha-D-ribose 1-diphosphate. 5-Phosphoribosylamine + Diphosphate + L-Glutamate <=> L-Glutamine + 5-Phospho-alpha-D-ribose 1-diphosphate + H2O (R01072, EC 2.4.2.14). Catalysed by amidophosphoribosyltransferase: purF (DCC84_10740).
* L-Leucine <=> 4-Methyl-2-oxopentanoate. L-Leucine + 2-Oxoglutarate <=> 4-Methyl-2-oxopentanoate + L-Glutamate (R01090, EC 2.6.1.42). Catalysed by branched-chain amino acid aminotransferase: DCC84_23055.
* (S)-3-Hydroxybutanoyl-CoA <=> Acetoacetyl-CoA. (S)-3-Hydroxybutanoyl-CoA + NAD+ <=> Acetoacetyl-CoA + NADH + H+ (R01975, EC 1.1.1.35). Catalysed by 3-hydroxyacyl-CoA dehydrogenase / enoyl-CoA hydratase / 3-hydroxybutyryl-CoA epimerase / enoyl-CoA isomerase: fadB (DCC84_08740).
* (S)-3-Hydroxybutanoyl-CoA <=> Crotonoyl-CoA. (S)-3-Hydroxybutanoyl-CoA <=> Crotonoyl-CoA + H2O (R03026, EC 4.2.1.17). Catalysed by enoyl-CoA hydratase: DCC84_11520; 3-hydroxyacyl-CoA dehydrogenase / enoyl-CoA hydratase / 3-hydroxybutyryl-CoA epimerase / enoyl-CoA isomerase: fadB.
* 5-Phosphoribosylamine <=> 5'-Phosphoribosylglycinamide. ATP + 5-Phosphoribosylamine + Glycine <=> ADP + Orthophosphate + 5'-Phosphoribosylglycinamide (R04144, EC 6.3.4.13). Catalysed by phosphoribosylamine---glycine ligase: purD (DCC84_03230).
* 5'-Phosphoribosylglycinamide <=> 5'-Phosphoribosyl-N-formylglycinamide. 10-Formyltetrahydrofolate + 5'-Phosphoribosylglycinamide <=> Tetrahydrofolate + 5'-Phosphoribosyl-N-formylglycinamide (R04325, EC 2.1.2.2). Catalysed by phosphoribosylglycinamide formyltransferase 1: purN (DCC84_08020).
* 5'-Phosphoribosyl-N-formylglycinamide <=> 2-(Formamido)-N1-(5'-phosphoribosyl)acetamidine. ATP + 5'-Phosphoribosyl-N-formylglycinamide + L-Glutamine + H2O <=> ADP + Orthophosphate + 2-(Formamido)-N1-(5'-phosphoribosyl)acetamidine + L-Glutamate (R04463, EC 6.3.5.3). Catalysed by phosphoribosylformylglycinamidine synthase: purL (DCC84_05710).
* 2-(Formamido)-N1-(5'-phosphoribosyl)acetamidine <=> Aminoimidazole ribotide. ATP + 2-(Formamido)-N1-(5'-phosphoribosyl)acetamidine <=> ADP + Orthophosphate + Aminoimidazole ribotide (R04208, EC 6.3.3.1). Catalysed by phosphoribosylformylglycinamidine cyclo-ligase: purM (DCC84_08025).
* 5-Carboxyamino-1-(5-phospho-D-ribosyl)imidazole <=> 1-(5-Phospho-D-ribosyl)-5-amino-4-imidazolecarboxylate (R07405, EC 5.4.99.18). Catalysed by 5-(carboxyamino)imidazole ribonucleotide mutase: purE (DCC84_33420).
* 1-(5-Phospho-D-ribosyl)-5-amino-4-imidazolecarboxylate <=> 1-(5'-Phosphoribosyl)-5-amino-4-(N-succinocarboxamide)-imidazole. ATP + 1-(5-Phospho-D-ribosyl)-5-amino-4-imidazolecarboxylate + L-Aspartate <=> ADP + Orthophosphate + 1-(5'-Phosphoribosyl)-5-amino-4-(N-succinocarboxamide)-imidazole (R04591, EC 6.3.2.6). Catalysed by phosphoribosylaminoimidazole-succinocarboxamide synthase: purC (DCC84_07375).
* 1-(5'-Phosphoribosyl)-5-amino-4-(N-succinocarboxamide)-imidazole <=> 1-(5'-Phosphoribosyl)-5-amino-4-imidazolecarboxamide. 1-(5'-Phosphoribosyl)-5-amino-4-(N-succinocarboxamide)-imidazole <=> Fumarate + 1-(5'-Phosphoribosyl)-5-amino-4-imidazolecarboxamide (R04559, EC 4.3.2.2). Catalysed by adenylosuccinate lyase: purB (DCC84_21560).
* 1-(5'-Phosphoribosyl)-5-amino-4-imidazolecarboxamide <=> 1-(5'-Phosphoribosyl)-5-formamido-4-imidazolecarboxamide. 10-Formyltetrahydrofolate + 1-(5'-Phosphoribosyl)-5-amino-4-imidazolecarboxamide <=> Tetrahydrofolate + 1-(5'-Phosphoribosyl)-5-formamido-4-imidazolecarboxamide (R04560, EC 2.1.2.3). Catalysed by phosphoribosylaminoimidazolecarboxamide formyltransferase / IMP cyclohydrolase: purH.
* (2S,3S)-3-Hydroxy-2-methylbutanoyl-CoA <=> 2-Methylacetoacetyl-CoA. (2S,3S)-3-Hydroxy-2-methylbutanoyl-CoA + NAD+ <=> 2-Methylacetoacetyl-CoA + NADH + H+ (R04203, EC 1.1.1.35). Catalysed by 3-hydroxyacyl-CoA dehydrogenase / enoyl-CoA hydratase / 3-hydroxybutyryl-CoA epimerase / enoyl-CoA isomerase: fadB.
* (2S,3S)-3-Hydroxy-2-methylbutanoyl-CoA <=> 2-Methylbut-2-enoyl-CoA. (2S,3S)-3-Hydroxy-2-methylbutanoyl-CoA <=> 2-Methylbut-2-enoyl-CoA + H2O (R04204, EC 4.2.1.17). Catalysed by enoyl-CoA hydratase: DCC84_11520; 3-hydroxyacyl-CoA dehydrogenase / enoyl-CoA hydratase / 3-hydroxybutyryl-CoA epimerase / enoyl-CoA isomerase: fadB.
* 2-Octaprenyl-6-methoxy-1,4-benzoquinone <=> 2-Octaprenyl-3-methyl-6-methoxy-1,4-benzoquinone. 2-Octaprenyl-6-methoxy-1,4-benzoquinone + S-Adenosyl-L-methionine <=> 2-Octaprenyl-3-methyl-6-methoxy-1,4-benzoquinone + S-Adenosyl-L-homocysteine (R04990). Catalysed by demethylmenaquinone methyltransferase / 2-methoxy-6-polyprenyl-1,4-benzoquinol methylase: ubiE.
* 2-Octaprenyl-3-methyl-5-hydroxy-6-methoxy-1,4-benzoquinone <=> Ubiquinone-8. 2-Octaprenyl-3-methyl-5-hydroxy-6-methoxy-1,4-benzoquinone + S-Adenosyl-L-methionine <=> Ubiquinone-8 + S-Adenosyl-L-homocysteine (R05614, EC 2.1.1.64). Catalysed by 2-polyprenyl-6-hydroxyphenyl methylase / 3-demethylubiquinone-9 3-methyltransferase: ubiG.
* Links Very-long-chain (3R)-3-hydroxyacyl-[acyl-carrier protein] and Very-long-chain 3-oxoacyl-[acyl-carrier protein]. Very-long-chain (3R)-3-hydroxyacyl-[acyl-carrier protein] + NADP+ <=> Very-long-chain 3-oxoacyl-[acyl-carrier protein] + NADPH + H+ (R13263, EC 1.1.1.-). Catalysed by meromycolic acid 3-oxoacyl-[acyl-carrier protein] reductase: DCC84_22060.
* UDP-glucose <=> D-Glucose 1-phosphate. UTP + D-Glucose 1-phosphate <=> Diphosphate + UDP-glucose (R00289, EC 2.7.7.9). Catalysed by UTP--glucose-1-phosphate uridylyltransferase: galU (DCC84_16595).
* Enzyme N6-(dihydrolipoyl)lysine + NAD+ <=> Enzyme N6-(lipoyl)lysine + NADH + H+ (R07618, EC 1.8.1.4). Catalysed by dihydrolipoyl dehydrogenase: lpdA.

## Other genes on the map
* glpE (DCC84_30925): thiosulfate sulfurtransferase [K02439; EC 2.8.1.1]
* plsX (DCC84_25600): phosphate acyltransferase [K03621; EC 2.3.1.274]
* aguB (DCC84_01425): N-carbamoylputrescine amidase [K12251; EC 3.5.1.53]

## Modules complete in this genome
* Valine/isoleucine biosynthesis, pyruvate => valine / 2-oxobutanoate => isoleucine (M00019)
* Shikimate pathway, phosphoenolpyruvate + erythrose-4P => chorismate (M00022)
* Tryptophan biosynthesis, chorismate => tryptophan (M00023)
* Phenylalanine biosynthesis, chorismate => phenylpyruvate => phenylalanine (M00024)
* Riboflavin biosynthesis, plants and bacteria, GTP => riboflavin/FMN/FAD (M00125)
* Histidine biosynthesis, PRPP => histidine (M00026)
* Ubiquinone biosynthesis, prokaryotes, chorismate (+ polyprenyl-PP) => ubiquinol (M00117)
* Leucine biosynthesis, 2-oxoisovalerate => 2-oxoisocaproate (M00432)
* dTDP-L-Rha biosynthesis, Glc-1P => dTDP-L-Rha (M00793)
